A KEGG organism pathway
Organism: Psychrobacillus sp. L4
Derived from the reference map by orthology, which does not show that the pathway is active here.
Only part of this genome's gene assignments is listed here.

[Reactions]
* D-Ribose 5-phosphate + D-Glyceraldehyde 3-phosphate + L-Glutamine => Pyridoxal phosphate. D-Ribose 5-phosphate + D-Glyceraldehyde 3-phosphate + L-Glutamine <=> Pyridoxal phosphate + L-Glutamate + 3 H2O + Orthophosphate (R10089, EC 4.3.3.6). Catalysed by pyridoxal 5'-phosphate synthase pdxS subunit: pdxS (ACEPXG_00075).

Name of this pathway: Vitamin B6 metabolism - Psychrobacillus sp. L4
KEGG pathway psyu00750
Class: Metabolism > Metabolism of cofactors and vitamins
